Glycine, serine, alanine, and threonine metabolism in Enterococcus faecium E2966
Subsystem of AGORA2 Enterococcus faecium E2966, a genome-scale metabolic model of Enterococcus faecium E2966, version 2.01. It holds 8 reactions and 8 genes.

reaction | equation | compartment | EC | gene rule | PMID
aspartate-semialdehyde dehydrogenase | L-Aspartate 4-semialdehyde + NADP+ + phosphate <-> 4-Phospho-L-aspartate + H+ + NADPH | cytosol | 1.2.1.11 | 1138923.3.819_2.peg | -
aspartate kinase | L-aspartate + ATP <-> 4-Phospho-L-aspartate + ADP | cytosol | 2.7.2.4 | 1138923.3.820.peg | -
glycine cleavage complex | S-Aminomethyldihydrolipoylprotein + 5,6,7,8-Tetrahydrofolate -> Dihydrolipolprotein + 5,10-Methylenetetrahydrofolate + Ammonium | cytosol | 2.1.2.10 | OKM_RS09230 and unknown gene | -
glycine-cleavage complex | Dihydrolipolprotein + NAD+ -> H+ + Lipoylprotein + NADH | cytosol | 1.8.1.4 | (OKM_RS09230 and unknown gene) or (OKM_RS09230 and unknown genes | -
Glycine Hydroxymethyltransferase, Reversible | L-serine + 5,6,7,8-Tetrahydrofolate <-> Glycine + H2O + 5,10-Methylenetetrahydrofolate | cytosol | 2.1.2.1 | 1138923.3.2110.peg | -
glycine C-acetyltransferase | Acetyl-CoA + Glycine <-> L-2-amino-3-oxobutanoic acid + CoA | cytosol | 2.3.1.29 | 1138923.3.1368_4.peg | -
3-Phospho-D-glycerateNAD+ 2-oxidoreductase | 3-Phospho-D-glycerate + NAD+ <-> 3-phosphonatooxypyruvate(3-) + H+ + NADH | cytosol | 1.1.1.95 | 1138923.3.2152.peg or 1138923.3.739.peg | -
L-threonine dehydrogenase | NAD+ + L-threonine -> L-2-amino-3-oxobutanoic acid + H+ + NADH | cytosol | 1.1.1.103 | 1138923.3.1367.peg | -

Genes: 1138923.3.819_2.peg, 1138923.3.820.peg, OKM_RS09230, 1138923.3.2110.peg, 1138923.3.1368_4.peg, 1138923.3.2152.peg, 1138923.3.739.peg, 1138923.3.1367.peg